1263757.3 (emmamglass/Bacterial_Pathogens_GENRE_Database): Glycerophospholipid metabolism
Organism: Mycoplasmoides pneumoniae 54524
6 reactions and 5 genes.
The model file names no subsystems; reactions are grouped by the subsystem or pathway that their identifiers have in BiGG, VMH, KEGG or MetaCyc, so a group may be only a fragment of its pathway.
Identifiers like mpn:MPN420 are KEGG genes, often of other species, which seem to stand in for this genome's matching genes.

1. Glycerophosphodiester phosphodiesterase (Glycerophosphoethanolamine) (rxn29959_c), EC 3.1.4.2, 3.1.4.46
   Glycerophosphoethanolamine + H2O => Aminoethanol + H+ + Glycerol-3-phosphate  (cytosol)
   Genes: mpn:MPN420 or mpn:MPN566

2. CDPdiacylglycerol:sn-glycerol-3-phosphate 3-phosphatidyltransferase (rxn06045_c), EC 2.7.8.5
   Glycerol-3-phosphate + CDP-diacylglycerol <=> CMP + Phosphatidylglycerophosphate + H+  (cytosol)
   Genes: mpb:C985_0251

3. RXN-6841 (rxn28327_c), EC 1.1.5.3, 1.1.99.5
   FAD + Glycerol-3-phosphate <=> FADH2 + Glycerone-phosphate  (cytosol)
   Genes: mpb:C985_0051

4. Sn-Glycero-3-Phosphocholine Glycerophosphohydrolase (rxn33398_c), EC 3.1.4.2, 3.1.4.46
   Glycerophosphocholine + H2O => Choline + H+ + Glycerol-3-phosphate  (cytosol)
   Genes: mpn:MPN420 or mpn:MPN566

5. CTP:phosphatidate cytidyltransferase (rxn06043_c), EC 2.7.7.41
   CTP + 1,2-diacyl-sn-glycerol 3-phosphate <=> PPi + CDP-diacylglycerol  (cytosol)
   Genes: mpn:MPN637

6. 2,3-bis-(O-phytanyl)-sn-glycerol 1-phosphate:acceptor oxidoreductase (rxn40163_c), EC 1.3.99.34
   A + (2S)-2,3-bis{[(3R,7R,11R)-3,7,11,15-tetramethylhexadecyl]oxy}propyl phosphate <=> 2,3-Bis-O-(geranylgeranyl)glycerol 1-phosphate + AH2  (cytosol)